Pathway: 2-Oxocarboxylic acid metabolism - Hirschia baltica
KEGG pathway hba01210
Organism: Hirschia baltica (Prokaryotes > Bacteria > Alphaproteobacteria > Hirschia)
Genes are placed on KEGG's reference pathway by orthology. The organism may not use every step.
Class: Pathway map

[Valine/isoleucine biosynthesis, pyruvate => valine / 2-oxobutanoate => isoleucine (module M00019, complete in this genome)]
Step 1: Pyruvate => (S)-2-Acetolactate. (S)-2-Acetolactate + CO2 <=> 2 Pyruvate (R00226, EC 2.2.1.6). Catalysed by acetolactate synthase I/II/III large subunit: Hbal_0467, Hbal_2610; acetolactate synthase I/III small subunit: Hbal_0468.
Step 2: (S)-2-Acetolactate <=> 3-Hydroxy-3-methyl-2-oxobutanoic acid (R05071, EC 1.1.1.86). Catalysed by ketol-acid reductoisomerase: Hbal_0470.
Step 3: 3-Hydroxy-3-methyl-2-oxobutanoic acid => (R)-2,3-Dihydroxy-3-methylbutanoate. (R)-2,3-Dihydroxy-3-methylbutanoate + NADP+ <=> 3-Hydroxy-3-methyl-2-oxobutanoic acid + NADPH + H+ (R04440, EC 1.1.1.86). Catalysed by ketol-acid reductoisomerase: Hbal_0470.
Alternative to steps 2-3: (S)-2-Acetolactate => (R)-2,3-Dihydroxy-3-methylbutanoate. (R)-2,3-Dihydroxy-3-methylbutanoate + NADP+ <=> (S)-2-Acetolactate + NADPH + H+ (R04439, EC 1.1.1.86). Catalysed by ketol-acid reductoisomerase: Hbal_0470.
Step 4: (R)-2,3-Dihydroxy-3-methylbutanoate => 3-Methyl-2-oxobutanoic acid. (R)-2,3-Dihydroxy-3-methylbutanoate <=> 3-Methyl-2-oxobutanoic acid + H2O (R04441, EC 4.2.1.9). Catalysed by dihydroxy-acid dehydratase: Hbal_1178.
Step 5: 3-Methyl-2-oxobutanoic acid <=> L-Valine. L-Valine + 2-Oxoglutarate <=> 3-Methyl-2-oxobutanoic acid + L-Glutamate (R01214, EC 2.6.1.42). Catalysed by branched-chain amino acid aminotransferase: Hbal_0316, Hbal_0839.
Step 6: New starting compound: 2-Oxobutanoate => (S)-2-Aceto-2-hydroxybutanoate. Pyruvate + 2-Oxobutanoate <=> (S)-2-Aceto-2-hydroxybutanoate + CO2 (R08648, EC 2.2.1.6). Catalysed by acetolactate synthase I/II/III large subunit: Hbal_0467, Hbal_2610; acetolactate synthase I/III small subunit: Hbal_0468.
Step 7: (S)-2-Aceto-2-hydroxybutanoate <=> (R)-3-Hydroxy-3-methyl-2-oxopentanoate (R05069, EC 1.1.1.86). Catalysed by ketol-acid reductoisomerase: Hbal_0470.
Step 8: (R)-3-Hydroxy-3-methyl-2-oxopentanoate => (R)-2,3-Dihydroxy-3-methylpentanoate. (R)-2,3-Dihydroxy-3-methylpentanoate + NADP+ <=> (R)-3-Hydroxy-3-methyl-2-oxopentanoate + NADPH + H+ (R05068, EC 1.1.1.86). Catalysed by ketol-acid reductoisomerase: Hbal_0470.
Step 9: (R)-2,3-Dihydroxy-3-methylpentanoate => (S)-3-Methyl-2-oxopentanoic acid. (R)-2,3-Dihydroxy-3-methylpentanoate <=> (S)-3-Methyl-2-oxopentanoic acid + H2O (R05070, EC 4.2.1.9). Catalysed by dihydroxy-acid dehydratase: Hbal_1178.
Step 10: (S)-3-Methyl-2-oxopentanoic acid <=> L-Isoleucine. L-Isoleucine + 2-Oxoglutarate <=> (S)-3-Methyl-2-oxopentanoic acid + L-Glutamate (R02199, EC 2.6.1.42). Catalysed by branched-chain amino acid aminotransferase: Hbal_0316, Hbal_0839.

[Citrate cycle, first carbon oxidation, oxaloacetate => 2-oxoglutarate (module M00010, complete in this genome)]
Step 1: Oxaloacetate + Acetyl-CoA => Citrate. Citrate + CoA <=> Acetyl-CoA + H2O + Oxaloacetate (R00351, EC 2.3.3.1). Catalysed by citrate synthase: Hbal_1703.
Step 2: Citrate => Isocitrate. Citrate <=> cis-Aconitate + H2O (R01325, EC 4.2.1.3). Catalysed by aconitate hydratase: Hbal_0092; aconitate hydratase 2 / 2-methylisocitrate dehydratase: Hbal_2704. Then: Isocitrate <=> cis-Aconitate + H2O (R01900, EC 4.2.1.3). Catalysed by aconitate hydratase: Hbal_0092; aconitate hydratase 2 / 2-methylisocitrate dehydratase: Hbal_2704. Alternatively: Citrate <=> Isocitrate (R01324, EC 4.2.1.3). Catalysed by aconitate hydratase: Hbal_0092; aconitate hydratase 2 / 2-methylisocitrate dehydratase: Hbal_2704.
Step 3: Isocitrate => 2-Oxoglutarate. Isocitrate + NADP+ <=> Oxalosuccinate + NADPH + H+ (R01899, EC 1.1.1.42). Catalysed by isocitrate dehydrogenase: Hbal_0575. Then: Oxalosuccinate <=> 2-Oxoglutarate + CO2 (R00268, EC 1.1.1.42). Catalysed by isocitrate dehydrogenase: Hbal_0575. Alternatively: Isocitrate + NADP+ <=> 2-Oxoglutarate + CO2 + NADPH + H+ (R00267, EC 1.1.1.42). Catalysed by isocitrate dehydrogenase: Hbal_0575.

[Ornithine biosynthesis, glutamate => ornithine (module M00028, complete in this genome)]
Step 1: L-Glutamate => N-Acetyl-L-glutamate. Acetyl-CoA + L-Glutamate <=> CoA + N-Acetyl-L-glutamate (R00259, EC 2.3.1.1). Catalysed by glutamate N-acetyltransferase / amino-acid N-acetyltransferase: Hbal_0795.
Step 2: N-Acetyl-L-glutamate => N-Acetyl-L-glutamate 5-phosphate. ATP + N-Acetyl-L-glutamate <=> ADP + N-Acetyl-L-glutamate 5-phosphate (R02649, EC 2.7.2.8). Catalysed by acetylglutamate kinase: Hbal_0875.
Step 3: N-Acetyl-L-glutamate 5-phosphate => N-Acetyl-L-glutamate 5-semialdehyde. N-Acetyl-L-glutamate 5-semialdehyde + Orthophosphate + NADP+ <=> N-Acetyl-L-glutamate 5-phosphate + NADPH + H+ (R03443, EC 1.2.1.38). Catalysed by N-acetyl-gamma-glutamyl-phosphate reductase: Hbal_1878.
Step 4: N-Acetyl-L-glutamate 5-semialdehyde => N-Acetylornithine. N-Acetylornithine + 2-Oxoglutarate <=> N-Acetyl-L-glutamate 5-semialdehyde + L-Glutamate (R02283, EC 2.6.1.11). Catalysed by acetylornithine/N-succinyldiaminopimelate aminotransferase: Hbal_0343, Hbal_1556.
Step 5: N-Acetylornithine => L-Ornithine. N-Acetylornithine + H2O <=> Acetate + L-Ornithine (R00669, EC 3.5.1.16). Catalysed by acetylornithine deacetylase: Hbal_2426. Alternatively: N-Acetylornithine + L-Glutamate <=> L-Ornithine + N-Acetyl-L-glutamate (R02282, EC 2.3.1.35). Catalysed by glutamate N-acetyltransferase / amino-acid N-acetyltransferase: Hbal_0795.

[Leucine biosynthesis, 2-oxoisovalerate => 2-oxoisocaproate (module M00432, complete in this genome)]
Step 1: 3-Methyl-2-oxobutanoic acid + Acetyl-CoA => alpha-Isopropylmalate. alpha-Isopropylmalate + CoA <=> Acetyl-CoA + 3-Methyl-2-oxobutanoic acid + H2O (R01213, EC 2.3.3.13). Catalysed by 2-isopropylmalate synthase: Hbal_0478.
Step 2: alpha-Isopropylmalate => (2R,3S)-3-Isopropylmalate. alpha-Isopropylmalate <=> 2-Isopropylmaleate + H2O (R03968, EC 4.2.1.33). Catalysed by 3-isopropylmalate/(R)-2-methylmalate dehydratase large subunit: Hbal_0895, Hbal_1505, Hbal_1511, Hbal_1533; 3-isopropylmalate/(R)-2-methylmalate dehydratase small subunit: Hbal_1504, Hbal_1512, Hbal_1532, Hbal_2305. Then: (2R,3S)-3-Isopropylmalate <=> 2-Isopropylmaleate + H2O (R04001, EC 4.2.1.33). Catalysed by 3-isopropylmalate/(R)-2-methylmalate dehydratase large subunit: Hbal_0895, Hbal_1505, Hbal_1511, Hbal_1533; 3-isopropylmalate/(R)-2-methylmalate dehydratase small subunit: Hbal_1504, Hbal_1512, Hbal_1532, Hbal_2305.
Step 3: (2R,3S)-3-Isopropylmalate => 4-Methyl-2-oxopentanoate. (2R,3S)-3-Isopropylmalate + NAD+ <=> (2S)-2-Isopropyl-3-oxosuccinate + NADH + H+ (R04426, EC 1.1.1.85). Catalysed by 3-isopropylmalate dehydrogenase: Hbal_2302. Then: 4-Methyl-2-oxopentanoate + CO2 <=> (2S)-2-Isopropyl-3-oxosuccinate (R01652). Non-enzymatic.

[Isoleucine biosynthesis, pyruvate => 2-oxobutanoate (module M00535, partly present)]
Step 1: Pyruvate => (R)-2-Methylmalate. Reaction R07399. No gene is listed for this step.
Step 2: (R)-2-Methylmalate => 2-Methylmaleate. (R)-2-Methylmalate <=> 2-Methylmaleate + H2O (R03896, EC 4.2.1.35). Catalysed by 3-isopropylmalate/(R)-2-methylmalate dehydratase large subunit: Hbal_0895, Hbal_1505, Hbal_1511, Hbal_1533; 3-isopropylmalate/(R)-2-methylmalate dehydratase small subunit: Hbal_1504, Hbal_1512, Hbal_1532, Hbal_2305.
Step 3: 2-Methylmaleate => D-erythro-3-Methylmalate. 2-Methylmaleate + H2O <=> D-erythro-3-Methylmalate (R03898, EC 4.2.1.35). Catalysed by 3-isopropylmalate/(R)-2-methylmalate dehydratase large subunit: Hbal_0895, Hbal_1505, Hbal_1511, Hbal_1533; 3-isopropylmalate/(R)-2-methylmalate dehydratase small subunit: Hbal_1504, Hbal_1512, Hbal_1532, Hbal_2305.
Step 4: D-erythro-3-Methylmalate => 2-Oxobutanoate. 2-Oxobutanoate + CO2 + NADH + H+ <=> D-erythro-3-Methylmalate + NAD+ (R00994, EC 1.1.1.85). Catalysed by 3-isopropylmalate dehydrogenase: Hbal_2302.

[Further reactions]
L-Aspartate => 4-Phospho-L-aspartate. ATP + L-Aspartate <=> ADP + 4-Phospho-L-aspartate (R00480, EC 2.7.2.4). Catalysed by aspartate kinase: Hbal_0805.
4-Phospho-L-aspartate => L-Aspartate 4-semialdehyde. L-Aspartate 4-semialdehyde + Orthophosphate + NADP+ <=> 4-Phospho-L-aspartate + NADPH + H+ (R02291, EC 1.2.1.11). Catalysed by aspartate-semialdehyde dehydrogenase: Hbal_0263.
Links 2-Oxoglutarate + L-Phenylalanine and L-Glutamate + Phenylpyruvate. L-Phenylalanine + 2-Oxoglutarate <=> Phenylpyruvate + L-Glutamate (R00694, EC 2.6.1.1). Catalysed by aspartate aminotransferase: Hbal_1093; aspartate aminotransferase: Hbal_2660.
Links 2-Oxoglutarate + L-Tyrosine and L-Glutamate + 3-(4-Hydroxyphenyl)pyruvate. L-Tyrosine + 2-Oxoglutarate <=> 3-(4-Hydroxyphenyl)pyruvate + L-Glutamate (R00734, EC 2.6.1.1). Catalysed by aspartate aminotransferase: Hbal_1093; aspartate aminotransferase: Hbal_2660.
2-Oxoglutarate => Succinyl-CoA. 2-Oxoglutarate + CoA + NAD+ <=> Succinyl-CoA + CO2 + NADH + H+ (R08549, EC 1.2.1.105). Catalysed by 2-oxoglutarate dehydrogenase E1 component: Hbal_2245; dihydrolipoyl dehydrogenase: Hbal_1617, Hbal_1685, Hbal_2239; 2-oxoglutarate dehydrogenase E2 component (dihydrolipoamide succinyltransferase): Hbal_2244.
2-Oxoadipate => Glutaryl-CoA. 2-Oxoadipate + CoA + NAD+ <=> Glutaryl-CoA + CO2 + NADH + H+ (R01933, EC 1.2.1.-). Catalysed by dihydrolipoyl dehydrogenase: Hbal_1617, Hbal_1685, Hbal_2239; 2-oxoglutarate dehydrogenase E2 component (dihydrolipoamide succinyltransferase): Hbal_2244.
Pyruvate => Acetyl-CoA. Pyruvate + CoA + NAD+ <=> Acetyl-CoA + CO2 + NADH + H+ (R00209, EC 1.2.1.104). Catalysed by pyruvate dehydrogenase E1 component subunit alpha: Hbal_1688; pyruvate dehydrogenase E1 component subunit beta: Hbal_1687; dihydrolipoyl dehydrogenase: Hbal_1617, Hbal_1685, Hbal_2239; pyruvate dehydrogenase E2 component (dihydrolipoyllysine-residue acetyltransferase): Hbal_1686.
3-Methyl-2-oxobutanoic acid => 2-Methylpropanoyl-CoA. 3-Methyl-2-oxobutanoic acid + CoA + NAD+ <=> 2-Methylpropanoyl-CoA + CO2 + NADH + H+ (R01210, EC 1.2.1.25). Catalysed by 2-oxoisovalerate dehydrogenase E1 component subunit alpha: Hbal_1614; 2-oxoisovalerate dehydrogenase E1 component subunit beta: Hbal_1615; dihydrolipoyl dehydrogenase: Hbal_1617, Hbal_1685, Hbal_2239; 2-oxoisovalerate dehydrogenase E2 component (dihydrolipoyl transacylase): Hbal_1616.
2-Oxobutanoate <=> (S)-2-Aminobutanoate. (S)-2-Aminobutanoate + 2-Oxoglutarate <=> 2-Oxobutanoate + L-Glutamate (R10991, EC 2.6.1.42). Catalysed by branched-chain amino acid aminotransferase: Hbal_0316, Hbal_0839.
(S)-3-Methyl-2-oxopentanoic acid => (S)-2-Methylbutanoyl-CoA. (S)-3-Methyl-2-oxopentanoic acid + CoA + NAD+ <=> (S)-2-Methylbutanoyl-CoA + CO2 + NADH + H+ (R03171, EC 1.2.1.25). Catalysed by 2-oxoisovalerate dehydrogenase E1 component subunit alpha: Hbal_1614; 2-oxoisovalerate dehydrogenase E1 component subunit beta: Hbal_1615; dihydrolipoyl dehydrogenase: Hbal_1617, Hbal_1685, Hbal_2239; 2-oxoisovalerate dehydrogenase E2 component (dihydrolipoyl transacylase): Hbal_1616.
Oxaloacetate <=> L-Aspartate. L-Aspartate + 2-Oxoglutarate <=> Oxaloacetate + L-Glutamate (R00355, EC 2.6.1.1). Catalysed by aspartate aminotransferase: Hbal_1093; aspartate aminotransferase: Hbal_2660.
alpha-Isopropylmalate => (2R,3S)-3-Isopropylmalate. (2R,3S)-3-Isopropylmalate <=> alpha-Isopropylmalate (R10170, EC 4.2.1.33). Catalysed by 3-isopropylmalate/(R)-2-methylmalate dehydratase large subunit: Hbal_0895, Hbal_1505, Hbal_1511, Hbal_1533; 3-isopropylmalate/(R)-2-methylmalate dehydratase small subunit: Hbal_1504, Hbal_1512, Hbal_1532, Hbal_2305.
(2R,3S)-3-Isopropylmalate => 4-Methyl-2-oxopentanoate. (2R,3S)-3-Isopropylmalate + NAD+ <=> 4-Methyl-2-oxopentanoate + CO2 + NADH + H+ (R10052, EC 1.1.1.85). Catalysed by 3-isopropylmalate dehydrogenase: Hbal_2302.
4-Methyl-2-oxopentanoate <=> L-Leucine. L-Leucine + 2-Oxoglutarate <=> 4-Methyl-2-oxopentanoate + L-Glutamate (R01090, EC 2.6.1.42). Catalysed by branched-chain amino acid aminotransferase: Hbal_0316, Hbal_0839.
4-Methyl-2-oxopentanoate => 3-Methylbutanoyl-CoA. 4-Methyl-2-oxopentanoate + CoA + NAD+ <=> 3-Methylbutanoyl-CoA + CO2 + NADH + H+ (R01651, EC 1.2.1.25). Catalysed by 2-oxoisovalerate dehydrogenase E1 component subunit alpha: Hbal_1614; 2-oxoisovalerate dehydrogenase E1 component subunit beta: Hbal_1615; dihydrolipoyl dehydrogenase: Hbal_1617, Hbal_1685, Hbal_2239; 2-oxoisovalerate dehydrogenase E2 component (dihydrolipoyl transacylase): Hbal_1616.
2-(2'-Methylthio)ethylmalic acid <=> 3-(2'-Methylthio)ethylmalic acid (R08620, EC 4.2.1.170). Catalysed by 3-isopropylmalate/(R)-2-methylmalate dehydratase large subunit: Hbal_0895, Hbal_1505, Hbal_1511, Hbal_1533.
Links 2-Oxo-5-methylthiopentanoic acid and Homomethionine. 2-Oxo-5-methylthiopentanoic acid + L-Amino acid <=> Homomethionine + 2-Oxo acid (R08622, EC 2.6.1.-). Catalysed by branched-chain amino acid aminotransferase: Hbal_0316, Hbal_0839.
2-(3'-Methylthio)propylmalic acid <=> 3-(3'-Methylthio)propylmalic acid (R08624, EC 4.2.1.170). Catalysed by 3-isopropylmalate/(R)-2-methylmalate dehydratase large subunit: Hbal_0895, Hbal_1505, Hbal_1511, Hbal_1533.
Links 2-Oxo-6-methylthiohexanoic acid and Dihomomethionine. 2-Oxo-6-methylthiohexanoic acid + L-Amino acid <=> Dihomomethionine + 2-Oxo acid (R08626, EC 2.6.1.-). Catalysed by branched-chain amino acid aminotransferase: Hbal_0316, Hbal_0839.
2-(4'-Methylthio)butylmalic acid <=> 3-(4'-Methylthio)butylmalic acid (R08628, EC 4.2.1.170). Catalysed by 3-isopropylmalate/(R)-2-methylmalate dehydratase large subunit: Hbal_0895, Hbal_1505, Hbal_1511, Hbal_1533.
2-(5'-Methylthio)pentylmalic acid <=> 3-(5'-Methylthio)pentylmalic acid (R08634, EC 4.2.1.170). Catalysed by 3-isopropylmalate/(R)-2-methylmalate dehydratase large subunit: Hbal_0895, Hbal_1505, Hbal_1511, Hbal_1533.
2-(6'-Methylthio)hexylmalic acid <=> 3-(6'-Methylthio)hexylmalic acid (R08641, EC 4.2.1.170). Catalysed by 3-isopropylmalate/(R)-2-methylmalate dehydratase large subunit: Hbal_0895, Hbal_1505, Hbal_1511, Hbal_1533.
2-(7'-Methylthio)heptylmalic acid <=> 3-(7'-Methylthio)heptylmalic acid (R08645, EC 4.2.1.170). Catalysed by 3-isopropylmalate/(R)-2-methylmalate dehydratase large subunit: Hbal_0895, Hbal_1505, Hbal_1511, Hbal_1533.

[Modules complete in this genome]
Valine/isoleucine biosynthesis, pyruvate => valine / 2-oxobutanoate => isoleucine (M00019)
Ornithine biosynthesis, glutamate => ornithine (M00028)
Citrate cycle, first carbon oxidation, oxaloacetate => 2-oxoglutarate (M00010)
Citrate cycle, second carbon oxidation, 2-oxoglutarate => oxaloacetate (M00011)
Leucine biosynthesis, 2-oxoisovalerate => 2-oxoisocaproate (M00432)
Pyruvate oxidation, pyruvate => acetyl-CoA (M00307)
